S75_minglc_871_04-11-2021 (andreas-wagner-uzh/community-assembly-2022): Phenylalanine metabolism
Organism: an organism or community that the file does not name
12 reactions.
The model file names no subsystems; reactions are grouped by the subsystem or pathway that their identifiers have in BiGG, VMH, KEGG or MetaCyc, so a group may be only a fragment of its pathway.

reaction | equation | compartment | EC | gene rule | PMID
3-hydroxy-3-(4-hydroxy-3-methoxyphenyl)propionyl-CoA:vanillin lyase | 4-Hydroxy-3-methoxyphenyl-beta-hydroxypropionyl-CoA <-> Acetyl-CoA + Vanillin | cytosol | - | - | -
L-Phenylalanine,tetrahydrobiopterin:oxygen oxidoreductase | O2 + L-Phenylalanine + Tetrahydrobiopterin -> H2O + L-Tyrosine + Dihydrobiopterin | cytosol | - | - | -
benzoate,NADPH:oxygen oxidoreductase (2-hydroxylating) | NADPH + O2 + H+ + Benzoate -> H2O + NADP + SALC | cytosol | - | - | -
N-Benzoylglycine amidohydrolase | Glycine + Benzoate -> H2O + Hippurate | cytosol | - | - | -
rxn00970 | 2 H2O + NAD + 4-Coumarate -> NADH + Acetate + H+ + 4hbz | cytosol | - | - | -
L-Phenylalanine(L-histidine):pyruvate aminotransferase | Pyruvate + L-Phenylalanine <-> L-Alanine + phpyr | cytosol | - | - | -
trans-Cinnamate,NADH:oxygen oxidoreductase (2,3-hydroxylating) | NADH + O2 + H+ + cinnm -> NAD + cenchddd | cytosol | - | - | -
2,3-dihydroxycinnamate dehydrogenase | NAD + cenchddd -> NADH + H+ + dhcinnm | cytosol | - | - | -
2,3-dihydroxycinnamate 1,2-dioxygenase | O2 + dhcinnm -> hkntd | cytosol | - | - | -
2-hydroxy-6-ketononotrienedioate hydrolase | H2O + hkntd -> fum + op4en | cytosol | - | - | -
2,3-dihydroxyphenylpropionate dehydrogenase | NAD + cis-3-(3-carboxyethyl)-3,5-cyclohexadiene-1,2-diol -> NADH + H+ + dhpppn | cytosol | - | - | -
phenylglyoxylyl-CoA hydrolase | H2O + Phenylglyoxylyl-CoA -> CoA + Benzoylformate | cytosol | - | - | -